Organism: Bos taurus
Category: Metabolic

## Description
A triglyceride (TG, triacylglycerol, TAG, or triacylglyceride) is an ester derived from glycerol and three fatty acids. Triglycerides are the main constituents of body fat in humans and other animals, as well as vegetable fat. They are also present in the blood to enable the bidirectional transference of adipose fat and blood glucose from the liver, and are a major component of human skin oils (Wikipedia). De novo biosynthesis of triglycerides is also known as the phosphatidic acid pathway, and it is mainly associated with the liver and adipose tissue. All membrane-localized enzymes are coloured dark green in the image. First, dihydroxyacetone phosphate (or glycerone phosphate) from glycolysis is used by the cytosolic enzyme glycerol-3-phosphate dehydrogenase [NAD(+)] to synthesize sn-glycerol 3-phosphate. Second, the mitochondrial outer membrane enzyme glycerol-3-phosphate acyltransferase esterifies an acyl-group to the sn-1 position of sn-glycerol 3-phosphate to form 1-acyl-sn-glycerol 3-phosphate (lysophosphatidic acid or LPA). The next three steps are localized to the endoplasmic reticulum membrane. The enzyme 1-acyl-sn-glycerol-3-phosphate acyltransferase converts LPA into phosphatidic acid (1,2-diacyl-sn-glycerol 3-phosphate) by esterifying an acyl-group to the sn-2 position of the glycerol backbone. Next, magnesium-dependent phosphatidate phosphatase catalyzes the conversion of phosphatidic acid into diacylglycerol. Last, the enzyme diacylglycerol O-acyltransferase synthesizes triacylglycerol from diacylglycerol and a fatty acyl-CoA.

## Proteins
Glycerol-3-phosphate dehydrogenase [NAD(+)], cytoplasmic (GPD1, Q5EA88); Dihydroxyacetone phosphate acyltransferase (GNPAT, A4IF87); Lipin 1 (LPIN1, E1BPE8); Diacylglycerol O-acyltransferase 1 (DGAT1, Q8MK44); 1-acyl-sn-glycerol-3-phosphate acyltransferase alpha (AGPAT1, Q95JH2)

## Metabolites
Coenzyme A; DG(16:0/16:1(9Z)/0:0); Dihydroxyacetone phosphate; Glycerol 3-phosphate; Hydrogen Ion; LPA(16:0/0:0); NAD; NADH; PA(16:0/16:1(9Z)); Palmitoleyl-CoA; Palmityl-CoA; Phosphate; TG(16:0/16:1(9Z)/24:0); Tetracosanoyl-CoA; Water

## Reactions
1. NADH + Dihydroxyacetone phosphate + Hydrogen Ion => NAD + Glycerol 3-phosphate; catalyst: Glycerol-3-phosphate dehydrogenase [NAD(+)], cytoplasmic (GPD1)
2. Palmityl-CoA + Glycerol 3-phosphate => Coenzyme A + LPA(16:0/0:0); catalyst: Dihydroxyacetone phosphate acyltransferase (GNPAT)
3. Transport: LPA(16:0/0:0) [Mitochondrial Outer Membrane] => LPA(16:0/0:0) [Endoplasmic Reticulum Membrane]
4. LPA(16:0/0:0) + Palmitoleyl-CoA => Coenzyme A + PA(16:0/16:1(9Z)); catalyst: 1-acyl-sn-glycerol-3-phosphate acyltransferase alpha (AGPAT1)
5. Water + PA(16:0/16:1(9Z)) => DG(16:0/16:1(9Z)/0:0) + Phosphate; catalyst: Lipin 1 (LPIN1)
6. Tetracosanoyl-CoA + DG(16:0/16:1(9Z)/0:0) => Coenzyme A + TG(16:0/16:1(9Z)/24:0); catalyst: Diacylglycerol O-acyltransferase 1 (DGAT1)

## Linked pathways
Glycolysis via Dihydroxyacetone phosphate

Pathway: De Novo Triacylglycerol Biosynthesis TG(16:0/16:1(9Z)/24:0) (SMP0073920, PW074936)